1359155.3 (emmamglass/PATHGENN): Thiamine metabolism
Organism: Anaplasma phagocytophilum str. ApWI1
8 reactions and 7 genes.
The model file names no subsystems; reactions are grouped by the subsystem or pathway that their identifiers have in BiGG, VMH, KEGG or MetaCyc, so a group may be only a fragment of its pathway.
Identifiers like aph:APH_0993 are KEGG genes, often of other species, which seem to stand in for this genome's matching genes.

reaction | equation | compartment | EC | gene rule | PMID
Hydroxymethylpyrimidine Kinase (Phosphorylating) | Toxopyrimidine + ATP ⇌ ADP + H+ + 4-Amino-5-phosphomethyl-2-methylpyrimidine | cytosol | 2.7.1.49 | aph:APH_0993 | -
Hydroxymethylpyrimidine Phosphokinase | 4-Amino-5-phosphomethyl-2-methylpyrimidine + ATP ⇌ 4-Amino-2-methyl-5-diphosphomethylpyrimidine + ADP | cytosol | 2.7.4.7 | aph:APH_0993 | -
Tmp-Ppase | 4-Methyl-5--2-phosphoethyl-thiazole + H+ + 4-Amino-2-methyl-5-diphosphomethylpyrimidine ⇌ PPi + Thiamine phosphate | cytosol | 2.5.1.3 | apy:YYU_04385 | -
ATP:thiamin-phosphate phosphotransferase | Thiamine phosphate + ATP → TPP + ADP | cytosol | 2.7.4.16 | apd:YYY_03455 or dvn:HQ394_00345 | -
Thiamin Diphosphate Phosphohydrolase | H2O + TPP ⇌ Phosphate + H+ + Thiamine phosphate | cytosol | 3.6.1.15 | psuu:Psuf_007680 | -
Rxnqt-4191.D | H2O + Thiamine phosphate → Thiamin + Phosphate + H+ | cytosol | 3.1.3.-, 3.1.3.100, 3.1.3.2 | psuu:Psuf_007680 | -
Hydroxyethylthiazole Kinase | 4-Methyl-5--2-hydroxyethyl-thiazole + ATP ⇌ ADP + H+ + 4-Methyl-5--2-phosphoethyl-thiazole | cytosol | 2.7.1.50 | wei:EQG49_13530 | -
glycine oxidase | Glycine → Iminoglycine + 2 H+ | cytosol | 1.4.3.19 | aph:APH_0325 | -

Genes: aph:APH_0993, apd:YYY_03455, dvn:HQ394_00345, apy:YYU_04385, psuu:Psuf_007680, wei:EQG49_13530, aph:APH_0325